Amino sugar and nucleotide sugar metabolism in Homo sapiens
Subsystem of ecModel_batch (SysBioChalmers/EnzymeConstrained_humanModels), a genome-scale metabolic model of Homo sapiens. It holds 30 reactions and 30 genes.
The model file names no subsystems; reactions are grouped by the subsystem or pathway that their identifiers have in BiGG, VMH, KEGG or MetaCyc, so a group may be only a fragment of its pathway.

1. HMR_7696
   dTTP + glucose-1-phosphate => dTDP-glucose + PPi  (cytosol)
   Genes: GCK or HKDC1 or HK1 or HK2 or HK3

2. (No1)
   dTDP-glucose [cytosol] + 5.66893e-05 prot_O95455 [extracellular] => 4,6-dideoxy-4-oxo-dTDP-D-glucose [cytosol] + H2O [cytosol]
   Genes: TGDS

3. (arm)
   chitobiose + H2O => pmet_HMR_3988  (lysosome)
   Genes: HEXB or HEXD or HEXA

4. (No1)
   UDP-glucuronate [endoplasmic reticulum] + 0.000164366 prot_Q8NBZ7 [extracellular] => CO2 [endoplasmic reticulum] + UDP-xylose [endoplasmic reticulum]
   Genes: UXS1

5. (arm)
   fructose-6-phosphate + glutamine => pmet_HMR_4300  (cytosol)
   Genes: GFPT2 or GFPT1

6. (arm)
   ATP + glucosamine => pmet_HMR_4494  (cytosol)
   Genes: GCK or HKDC1 or HK1 or HK2 or HK3

7. (No1)
   H2O [endoplasmic reticulum] + UDP-N-acetylglucosamine [endoplasmic reticulum] + 8.01282e-05 prot_Q9Y223 [extracellular] => N-acetyl-D-mannosamine [endoplasmic reticulum] + UDP [endoplasmic reticulum]
   Genes: GNE

8. (No1)
   H2O [cytosol] + mannose-6-phosphate [cytosol] + PEP [cytosol] + 0.000212044 prot_Q9NR45 [extracellular] => 3-deoxy-D-glycero-D-galacto-2-nonulosonic acid-9-phosphate [cytosol] + Pi [cytosol]
   Genes: NANS

9. (arm)
   chitin-component + H2O => pmet_HMR_8375  (cytosol)
   Genes: MANSC1 or CHI3L1 or CHIT1 or CHIA

10. (No1)
   chitin-component + H2O + 9.25926e-05 prot_Q9BZP6 => N-acetylglucosamine  (extracellular)
   Genes: CHIA

11. (No1)
   UDP-glucuronate [Golgi apparatus] + 0.000164366 prot_Q8NBZ7 [extracellular] => CO2 [Golgi apparatus] + UDP-xylose [Golgi apparatus]
   Genes: UXS1

12. (arm)
   N-acetylglucosamine-1-phosphate + UTP => pmet_HMR_4158  (cytosol)
   Genes: UAP1 or UAP1L1

13. (No1)
   UDP-N-acetyl-D-galactosamine [cytosol] + 1.12052e-06 prot_Q14376 [extracellular] => UDP-N-acetylglucosamine [cytosol]
   Genes: GALE

14. (No1)
   H2O [cytosol] + UDP-N-acetylglucosamine [cytosol] + 8.01282e-05 prot_Q9Y223 [extracellular] => N-acetyl-D-mannosamine [cytosol] + UDP [cytosol]
   Genes: GNE

15. (No1)
   N-acetyl-D-mannosamine [cytosol] + 5.47705e-06 prot_P51606 [extracellular] => N-acetylglucosamine [cytosol]
   Genes: RENBP

16. (No1)
   ATP [cytosol] + N-acetylglucosamine [cytosol] + 0.000175144 prot_Q9UJ70 [extracellular] => ADP [cytosol] + N-acetylglucosamine-6-phosphate [cytosol]
   Genes: NAGK

17. (No1)
   H2O [cytosol] + N-acetylglucosamine-6-phosphate [cytosol] + 1.06428e-07 prot_Q9Y303 [extracellular] => acetate [cytosol] + glucosamine-6-phosphate [cytosol]
   Genes: AMDHD2

18. (arm)
   glucosamine-6-phosphate + H2O => pmet_HMR_4299  (cytosol)
   Genes: GNPDA1 or GNPDA2

19. (No1)
   acetyl-CoA [cytosol] + glucosamine-6-phosphate [cytosol] + 1.25691e-05 prot_Q96EK6 [extracellular] => CoA [cytosol] + N-acetylglucosamine-6-phosphate [cytosol]
   Genes: GNPNAT1

20. (No1)
   N-acetylglucosamine-6-phosphate [cytosol] + 9.44822e-05 prot_O95394 [extracellular] => N-acetylglucosamine-1-phosphate [cytosol]
   Genes: PGM3

21. (reversible) (No1)
   N-acetylglucosamine [cytosol] + 5.47705e-06 prot_P51606 [extracellular] => N-acetyl-D-mannosamine [cytosol]
   Genes: RENBP

22. (No1)
   ATP [cytosol] + N-acetyl-D-mannosamine [cytosol] + 8.01282e-05 prot_Q9Y223 [extracellular] => ADP [cytosol] + N-acetylmannosamine-6-phosphate [cytosol]
   Genes: GNE

23. (No1)
   H2O [cytosol] + N-acetylmannosamine-6-phosphate [cytosol] + PEP [cytosol] + 0.000212044 prot_Q9NR45 [extracellular] => N-acetylneuraminate-9-phosphate [cytosol] + Pi [cytosol]
   Genes: NANS

24. (No1)
   H2O [cytosol] + N-acetylneuraminate-9-phosphate [cytosol] + 2.86074e-07 prot_Q8TBE9 [extracellular] => N-acetylneuraminate [cytosol] + Pi [cytosol]
   Genes: NANP

25. (No1)
   CTP [cytosol] + N-acetylneuraminate [cytosol] + 7.14082e-05 prot_Q8NFW8 [extracellular] => CMP-N-acetylneuraminate [cytosol] + PPi [cytosol]
   Genes: CMAS

26. (reversible) (No1)
   UDP-N-acetylglucosamine [cytosol] + 4.45871e-09 prot_Q14376 [extracellular] => UDP-N-acetyl-D-galactosamine [cytosol]
   Genes: GALE

27. (No1)
   CMP-neuNGc [cytosol] + PPi [cytosol] + 7.14082e-05 prot_Q8NFW8 [extracellular] => CTP [cytosol] + neungc [cytosol]
   Genes: CMAS

28. (reversible) (No1)
   CTP [cytosol] + neungc [cytosol] + 7.14082e-05 prot_Q8NFW8 [extracellular] => CMP-neuNGc [cytosol] + PPi [cytosol]
   Genes: CMAS

29. (No1)
   CMP-N-acetylneuraminate [nucleus] + PPi [nucleus] + 7.14082e-05 prot_Q8NFW8 [extracellular] => CTP [nucleus] + N-acetylneuraminate [nucleus]
   Genes: CMAS

30. (reversible) (No1)
   CTP [nucleus] + N-acetylneuraminate [nucleus] + 7.14082e-05 prot_Q8NFW8 [extracellular] => CMP-N-acetylneuraminate [nucleus] + PPi [nucleus]
   Genes: CMAS

Genes: GCK, HKDC1, HK1, HK2, HK3, HEXB, HEXD, HEXA, UXS1, UAP1, UAP1L1, GALE, GNPDA1, GNPDA2, GFPT2, GFPT1, NAGK, GNE, RENBP, NANS, NANP, CMAS, GNPNAT1, AMDHD2, PGM3, TGDS, MANSC1, CHI3L1, CHIT1, CHIA